Homologous recombination - Curtobacterium sp. YC1
KEGG pathway cuy03440
Organism: Curtobacterium sp. YC1 (Prokaryotes > Bacteria > Actinomycetota > Curtobacterium)
Genes are placed on KEGG's reference pathway by orthology. The organism may not use every step.
Only part of this genome's gene assignments is listed here.
Class: Genetic Information Processing > Replication and repair

Genes
ruvC (I8920_07865): crossover junction endodeoxyribonuclease RuvC [K01159; EC 3.1.21.10]
dnaB (I8920_15595): replicative DNA helicase [K02314; EC 5.6.2.3]
polA (I8920_08405): DNA polymerase I [K02335; EC 2.7.7.7]
dnaE (I8920_06385): DNA polymerase III subunit alpha [K02337; EC 2.7.7.7]
dnaN (I8920_00010): DNA polymerase III subunit beta [K02338; EC 2.7.7.7]
I8920_02975: exonuclease SbcCD subunit D [K03547]
ruvB (I8920_07875): holliday junction DNA helicase RuvB [K03551; EC 5.6.2.4]
recA (I8920_05325): recombination protein RecA [K03553]
recO (I8920_06620): DNA repair protein RecO (recombination protein O) [K03584]
recF (I8920_00020): DNA replication and repair protein RecF [K03629]
recN (I8920_13240): DNA repair protein RecN (Recombination protein N) [K03631]
I8920_14255: UvrD-helicase domain-containing protein [K03657; EC 5.6.2.4]
